Nucleotide Salvage Pathway in an organism or community that the file does not name
Subsystem of iHeri (maureencarey/paradigm), a genome-scale metabolic model of an organism or community that the file does not name. It holds 23 reactions and 4 genes.
The model file names no subsystems; reactions are grouped by the subsystem or pathway that their identifiers have in BiGG, VMH, KEGG or MetaCyc, so a group may be only a fragment of its pathway.

reaction | equation | compartment | EC | gene rule | PMID
DURIK1: Deoxyuridine kinase (ATP:Deoxyuridine) | ATP + Deoxyuridine -> ADP + DUMP + H+ | cytoplasm | 2.7.1.145, 2.7.1.21 | - | -
TMDS: Thymidylate synthase | DUMP + 5,10-Methylenetetrahydrofolate -> 7,8-Dihydrofolate + DTMP | cytoplasm | 2.1.1.45 | - | -
URIDK2r: Uridylate kinase (dUMP) | ATP + DUMP -> ADP + DUDP | cytoplasm | 2.7.4.13, 2.7.4.9, 2.7.4.4 | A0H76_373 | -
NDPK6: Nucleoside-diphosphate kinase (ATP:dUDP) | ATP + DUDP -> ADP + DUTP | cytoplasm | 2.7.4.6 | - | -
DUTPDP: DUTP diphosphatase | DUTP + H2O -> DUMP + H+ + Diphosphate | cytoplasm | 3.6.1.-, 3.6.1.9, 3.6.1.23 | - | -
NDPK3: Nucleoside-diphosphate kinase (ATP:CDP) | ATP + CDP -> ADP + CTP | cytoplasm | 2.7.4.6 | - | -
RNDR3: Ribonucleoside-diphosphate reductase (CDP) | CDP + Reduced thioredoxin -> DCDP + H2O + Oxidized thioredoxin | cytoplasm | 1.17.4.1 | - | -
NDPK7: Nucleoside-diphosphate kinase (ATP:dCDP) | ATP + DCDP -> ADP + DCTP | cytoplasm | 2.7.4.6 | - | -
DADK: Deoxyadenylate kinase | ATP + DAMP -> ADP + DADP | cytoplasm | 2.7.4.13, 2.7.4.11, 2.7.4.3 | - | -
NDPK8: Nucleoside-diphosphate kinase (ATP:dADP) | ATP + DADP -> ADP + DATP | cytoplasm | 2.7.4.6 | - | -
GK1: Guanylate kinase (GMP:ATP) | ATP + GMP -> ADP + GDP | cytoplasm | 2.7.4.8 | - | -
NDPK4: Nucleoside-diphosphate kinase (ATP:dTDP) | ATP + DTDP -> ADP + DTTP | cytoplasm | 2.7.4.6 | - | -
TMDK1: Thymidine kinase (ATP:thymidine) | ATP + Thymidine -> ADP + DTMP + H+ | cytoplasm | 2.7.1.145, 2.7.1.21 | - | -
AP4AS: Ap4A synthetase | 2 ATP + H+ -> P1,P4-Bis(5'-adenosyl) tetraphosphate + Diphosphate | cytoplasm | 2.7.7 | - | -
DGK1: Deoxyguanylate kinase (dGMP:ATP) | ATP + DGMP -> ADP + DGDP | cytoplasm | 2.7.4.13, 2.7.4.8, 2.7.4.12 | - | -
NDPK5: Nucleoside-diphosphate kinase (ATP:dGDP) | ATP + DGDP -> ADP + DGTP | cytoplasm | 2.7.4.6 | - | -
NDPK1: Nucleoside-diphosphate kinase (ATP:GDP) | ATP + GDP -> ADP + GTP | cytoplasm | 2.7.4.6 | - | -
NDPK2: Nucleoside-diphosphate kinase (ATP:UDP) | ATP + UDP -> ADP + UTP | cytoplasm | 2.7.4.6 | - | -
RNDR2: Ribonucleoside-diphosphate reductase (GDP) | GDP + Reduced thioredoxin -> DGDP + H2O + Oxidized thioredoxin | cytoplasm | 1.17.4.1 | - | -
RNDR1: Ribonucleoside-diphosphate reductase (ADP) | ADP + Reduced thioredoxin -> DADP + H2O + Oxidized thioredoxin | cytoplasm | 1.17.4.1 | - | -
RNDR4: Ribonucleoside-diphosphate reductase (UDP) | Reduced thioredoxin + UDP -> DUDP + H2O + Oxidized thioredoxin | cytoplasm | 1.17.4.1 | - | -
GUACYC: Guanylate cyclase | GTP -> 3',5'-Cyclic GMP + Diphosphate | cytoplasm | 4.6.1.1, 4.6.1.2 | A0H76_348 or A0H76_2342 or A0H76_999 | -
ADK3: Adentylate kinase (GTP) | AMP + GTP -> ADP + GDP | cytoplasm | 2.7.4.10, 2.7.4.4 | - | -

Genes: A0H76_348, A0H76_2342, A0H76_999, A0H76_373